A KEGG organism pathway
Organism: Pseudomonas putida HB3267 (Prokaryotes > Bacteria > other Gammaproteobacteria > Pseudomonas)
Derived from the reference map by orthology, which does not show that the pathway is active here.

[Reaction sequence 1]
1) Acetyl-CoA + Oxaloacetate <=> Citrate. Citrate + CoA <=> Acetyl-CoA + H2O + Oxaloacetate (R00351, EC 2.3.3.1, 2.3.3.5). Catalysed by citrate synthase: gltA (B479_17890); 2-methylcitrate synthase: B479_09490.
2) Citrate <=> Isocitrate. Citrate <=> cis-Aconitate + H2O (R01325, EC 4.2.1.3). Catalysed by aconitate hydratase: acnA (B479_08190); aconitate hydratase 2 / 2-methylisocitrate dehydratase: B479_09510. Then: Isocitrate <=> cis-Aconitate + H2O (R01900, EC 4.2.1.3). Catalysed by aconitate hydratase: acnA; aconitate hydratase 2 / 2-methylisocitrate dehydratase: B479_09510. Alternatively: Citrate <=> Isocitrate (R01324, EC 4.2.1.3). Catalysed by aconitate hydratase: acnA; aconitate hydratase 2 / 2-methylisocitrate dehydratase: B479_09510.
3) Isocitrate => 2-Oxoglutarate. Isocitrate + NADP+ <=> Oxalosuccinate + NADPH + H+ (R01899, EC 1.1.1.42). Catalysed by isocitrate dehydrogenase: B479_17020, B479_17025. Then: Oxalosuccinate <=> 2-Oxoglutarate + CO2 (R00268, EC 1.1.1.42). Catalysed by isocitrate dehydrogenase: B479_17020, B479_17025. Alternatively: Isocitrate + NADP+ <=> 2-Oxoglutarate + CO2 + NADPH + H+ (R00267, EC 1.1.1.42). Catalysed by isocitrate dehydrogenase: B479_17020, B479_17025.
4) 2-Oxoglutarate + Enzyme N6-(lipoyl)lysine => [Dihydrolipoyllysine-residue succinyltransferase] S-succinyldihydrolipoyllysine. 2-Oxoglutarate + Thiamin diphosphate <=> 3-Carboxy-1-hydroxypropyl-ThPP + CO2 (R00621, EC 1.2.4.2). Catalysed by 2-oxoglutarate dehydrogenase E1 component: sucA (B479_17865). Then: 3-Carboxy-1-hydroxypropyl-ThPP + Enzyme N6-(lipoyl)lysine <=> [Dihydrolipoyllysine-residue succinyltransferase] S-succinyldihydrolipoyllysine + Thiamin diphosphate (R03316, EC 1.2.4.2). Catalysed by 2-oxoglutarate dehydrogenase E1 component: sucA. Alternatively: 2-Oxoglutarate + Enzyme N6-(lipoyl)lysine <=> [Dihydrolipoyllysine-residue succinyltransferase] S-succinyldihydrolipoyllysine + CO2 (R01700, EC 1.2.4.2). Catalysed by 2-oxoglutarate dehydrogenase E1 component: sucA.
5) [Dihydrolipoyllysine-residue succinyltransferase] S-succinyldihydrolipoyllysine <=> Succinyl-CoA + Enzyme N6-(dihydrolipoyl)lysine. Succinyl-CoA + Enzyme N6-(dihydrolipoyl)lysine <=> CoA + [Dihydrolipoyllysine-residue succinyltransferase] S-succinyldihydrolipoyllysine (R02570, EC 2.3.1.61). Catalysed by 2-oxoglutarate dehydrogenase E2 component (dihydrolipoamide succinyltransferase): B479_17860.
6) Enzyme N6-(dihydrolipoyl)lysine <=> Enzyme N6-(lipoyl)lysine. Enzyme N6-(dihydrolipoyl)lysine + NAD+ <=> Enzyme N6-(lipoyl)lysine + NADH + H+ (R07618, EC 1.8.1.4). Catalysed by dihydrolipoyl dehydrogenase: B479_26565, B479_17855, B479_18925.
7) Succinyl-CoA <=> Succinate. ATP + Succinate + CoA <=> ADP + Orthophosphate + Succinyl-CoA (R00405, EC 6.2.1.5). Catalysed by succinyl-CoA synthetase alpha subunit: B479_17845; succinyl-CoA synthetase beta subunit: sucC (B479_17850). Alternatively: Succinyl-CoA + Acetate <=> Acetyl-CoA + Succinate (R10343, EC 2.8.3.18). Catalysed by succinyl-CoA:acetate CoA-transferase: B479_01105.
8) Succinate <=> Fumarate. Quinone + Succinate <=> Hydroquinone + Fumarate (R02164, EC 1.3.5.1). Catalysed by succinate dehydrogenase flavoprotein subunit: sdhA (B479_17875); succinate dehydrogenase iron-sulfur subunit: sdhB (B479_17870); succinate dehydrogenase cytochrome b subunit: B479_17885; succinate dehydrogenase membrane anchor subunit: B479_17880.
9) Fumarate <=> (S)-Malate. (S)-Malate <=> Fumarate + H2O (R01082, EC 4.2.1.2). Catalysed by fumarate hydratase, class I: B479_21600; fumarate hydratase, class II: fumC (B479_05035), B479_06770.
10) (S)-Malate => Oxaloacetate. (S)-Malate + NAD+ <=> Oxaloacetate + NADH + H+ (R00342, EC 1.1.1.37). Catalysed by malate dehydrogenase: B479_03725. Alternatively: (S)-Malate + Quinone <=> Oxaloacetate + Hydroquinone (R00361, EC 1.1.5.4). Catalysed by malate dehydrogenase (quinone): B479_04250, B479_14875, B479_19745, B479_08225.

[Reaction sequence 2]
1) Pyruvate + Thiamin diphosphate => 2-(alpha-Hydroxyethyl)thiamine diphosphate. Pyruvate + Thiamin diphosphate <=> 2-(alpha-Hydroxyethyl)thiamine diphosphate + CO2 (R00014, EC 1.2.4.1). Catalysed by pyruvate dehydrogenase E1 component: aceE (B479_02175).
2) 2-(alpha-Hydroxyethyl)thiamine diphosphate + Enzyme N6-(lipoyl)lysine <=> [Dihydrolipoyllysine-residue acetyltransferase] S-acetyldihydrolipoyllysine + Thiamin diphosphate (R03270, EC 1.2.4.1). Catalysed by pyruvate dehydrogenase E1 component: aceE.
3) [Dihydrolipoyllysine-residue acetyltransferase] S-acetyldihydrolipoyllysine <=> Acetyl-CoA + Enzyme N6-(dihydrolipoyl)lysine. Acetyl-CoA + Enzyme N6-(dihydrolipoyl)lysine <=> CoA + [Dihydrolipoyllysine-residue acetyltransferase] S-acetyldihydrolipoyllysine (R02569, EC 2.3.1.12). Catalysed by pyruvate dehydrogenase E2 component (dihydrolipoyllysine-residue acetyltransferase): B479_03275, B479_02170.
  Alternative to steps 1-3: Pyruvate => Acetyl-CoA. Pyruvate + CoA + NAD+ <=> Acetyl-CoA + CO2 + NADH + H+ (R00209, EC 1.2.1.104). Catalysed by pyruvate dehydrogenase E1 component: aceE; dihydrolipoyl dehydrogenase: B479_26565, B479_17855, B479_18925; pyruvate dehydrogenase E2 component (dihydrolipoyllysine-residue acetyltransferase): B479_03275, B479_02170.
4) Enzyme N6-(dihydrolipoyl)lysine <=> Enzyme N6-(lipoyl)lysine. Reaction R07618 (B479_26565, B479_17855, B479_18925), as in step 6 of reaction sequence 1.

[Further reactions]
  Oxaloacetate => Phosphoenolpyruvate. ATP + Oxaloacetate <=> ADP + Phosphoenolpyruvate + CO2 (R00341, EC 4.1.1.49). Catalysed by phosphoenolpyruvate carboxykinase (ATP): B479_01700.
  Pyruvate => Oxaloacetate. ATP + Pyruvate + HCO3- <=> ADP + Orthophosphate + Oxaloacetate (R00344, EC 6.4.1.1). Catalysed by pyruvate carboxylase subunit A: B479_26470; pyruvate carboxylase subunit B: B479_26465.

[Compounds on the reference map, across all species]
Pyruvate; Acetyl-CoA; 2-Oxoglutarate; Oxaloacetate; Succinate; Thiamin diphosphate; Phosphoenolpyruvate; Succinyl-CoA; Fumarate; (S)-Malate; Citrate; Isocitrate; cis-Aconitate; 2-(alpha-Hydroxyethyl)thiamine diphosphate; Oxalosuccinate; 3-Carboxy-1-hydroxypropyl-ThPP; Enzyme N6-(lipoyl)lysine; Enzyme N6-(dihydrolipoyl)lysine; [Dihydrolipoyllysine-residue succinyltransferase] S-succinyldihydrolipoyllysine; [Dihydrolipoyllysine-residue acetyltransferase] S-acetyldihydrolipoyllysine

This pathway is Citrate cycle (TCA cycle) - Pseudomonas putida HB3267.
KEGG pathway ppuh00020
Class: Metabolism > Carbohydrate metabolism

The citrate cycle (TCA cycle, Krebs cycle) is an important aerobic pathway for the final steps of the oxidation of carbohydrates and fatty acids. The cycle starts with acetyl-CoA, the activated form of acetate, derived from glycolysis and pyruvate oxidation for carbohydrates and from beta oxidation of fatty acids. The two-carbon acetyl group in acetyl-CoA is transferred to the four-carbon compound of oxaloacetate to form the six-carbon compound of citrate. In a series of reactions two carbons in citrate are oxidized to CO2 and the reaction pathway supplies NADH for use in the oxidative phosphorylation and other metabolic processes. The pathway also supplies important precursor metabolites including 2-oxoglutarate. At the end of the cycle the remaining four-carbon part is transformed back to oxaloacetate. According to the genome sequence data, many organisms seem to lack genes for the full cycle, but contain genes for specific segments.

[Modules complete in this genome]
  Citrate cycle, first carbon oxidation, oxaloacetate => 2-oxoglutarate (M00010)
  Citrate cycle, second carbon oxidation, 2-oxoglutarate => oxaloacetate (M00011)
  Gluconeogenesis, oxaloacetate => fructose-6P (M00003)
  Citrate cycle (TCA cycle, Krebs cycle) (M00009)
  Pyruvate oxidation, pyruvate => acetyl-CoA (M00307)
  Methylcitrate cycle (M00982)

[Related pathways]
  Glycolysis / Gluconeogenesis; Ascorbate and aldarate metabolism; Fatty acid biosynthesis; Fatty acid degradation; Oxidative phosphorylation; Arginine biosynthesis; Alanine, aspartate and glutamate metabolism; Valine, leucine and isoleucine degradation; Tyrosine metabolism; D-Amino acid metabolism; Glyoxylate and dicarboxylate metabolism
